Phenylalanine, tyrosine and tryptophan biosynthesis in an organism or community that the file does not name
Subsystem of GCF_009876385.1 (pascalaldo/bigg_models_data), a genome-scale metabolic model of an organism or community that the file does not name. It holds 5 reactions and 4 genes.
The model file names no subsystems; reactions are grouped by the subsystem or pathway that their identifiers have in BiGG, VMH, KEGG or MetaCyc, so a group may be only a fragment of its pathway.

1. Anthranilate synthase 2, EC 4.1.3.27
   Chorismate + Ammonium -> Anthranilate + H2O + H+ + Pyruvate  (cytosol)
   Genes: CLOINNGCF_009876385_10205 and CLOINNGCF_009876385_10210

2. Prephenate transaminase
   L-Glutamate + H+ + Prephenate <-> L-Arogenate + 2-Oxoglutarate  (cytosol)

3. ARNO
   L-Arogenate + NAD+ -> CO2 + H+ + NADH + L-Tyrosine  (cytosol)
   Genes: CLOINNGCF_009876385_13260

4. L-Arogenate hydro-lyase, EC 4.2.1.51, 4.2.1.91
   L-Arogenate -> CO2 + H2O + L-Phenylalanine  (cytosol)
   Genes: CLOINNGCF_009876385_13235

5. C4HP
   3-(4-Hydroxyphenyl)pyruvate + H+ <-> 4-Hydroxyphenylacetaldehyde + CO2  (cytosol)

Genes: CLOINNGCF_009876385_10205, CLOINNGCF_009876385_10210, CLOINNGCF_009876385_13260, CLOINNGCF_009876385_13235